One subsystem of P1_H11 (Mvgnu/glyclact), a genome-scale metabolic model of an organism or community that the file does not name: 9 reactions and 11 genes.
The model file names no subsystems; reactions are grouped by the subsystem or pathway that their identifiers have in BiGG, VMH, KEGG or MetaCyc, so a group may be only a fragment of its pathway.

- Glycolaldehyde + H2O + Nicotinamide adenine dinucleotide => Glycolate + 2 H+ + Nicotinamide adenine dinucleotide - reduced in the cytosol. Glycolaldehyde dehydrogenase (EC 1.2.1.21), encoded by NHGGOKFI_01460. Rhea 20001, 20002; KEGG R01333; MetaNetX MNXR100060.
- 5-Formyltetrahydrofolate + H+ => H2O + 5,10-Methenyltetrahydrofolate in the cytosol. Aminomethyltransferase (EC 2.1.2.10), encoded by NHGGOKFI_01827. Rhea 34767, 34768; KEGG R02300; MetaNetX MNXR99614.
- H2O + 5,10-Methenyltetrahydrofolate <=> 10-Formyltetrahydrofolate + H+ in the cytosol. Methenyltetrahydrofolate cyclohydrolase (EC 1.5.1.15, 3.5.4.9), encoded by NHGGOKFI_02785. Rhea 23700, 23701; KEGG R01655; MetaNetX MNXR101748.
- 10-Formyltetrahydrofolate + H2O => Formate + H+ + 5,6,7,8-Tetrahydrofolate in the cytosol. Formyltetrahydrofolate deformylase (EC 3.5.1.10), encoded by NHGGOKFI_04607. Rhea 19833, 19834; KEGG R00944; MetaNetX MNXR99669.
- Glycine + Nicotinamide adenine dinucleotide + 5,6,7,8-Tetrahydrofolate => CO2 + 5,10-Methylenetetrahydrofolate + Nicotinamide adenine dinucleotide - reduced + Ammonium in the cytosol. Glycine Cleavage System (EC 1.4.4.2, 1.8.1.4, 2.1.2.10), encoded by NHGGOKFI_01257 or (NHGGOKFI_01257 and NHGGOKFI_01818 and NHGGOKFI_01819 and NHGGOKFI_01820). Rhea 27758, 27759; KEGG R01221; MetaNetX MNXR100330.
- 5,10-Methylenetetrahydrofolate + Nicotinamide adenine dinucleotide phosphate <=> 5,10-Methenyltetrahydrofolate + Nicotinamide adenine dinucleotide phosphate - reduced in the cytosol. Methylenetetrahydrofolate dehydrogenase (NADP) (EC 1.5.1.5), encoded by NHGGOKFI_02785. Rhea 22812, 22813; KEGG R01220; MetaNetX MNXR101749.
- H2O + 5,10-Methenyltetrahydrofolate => 5-Formyltetrahydrofolate + H+ in the cytosol. Tetrahydrofolate aminomethyltransferase (EC 2.1.2.10), encoded by NHGGOKFI_03586. Rhea 34767, 34768; KEGG R02300; MetaNetX MNXR99614.
- 5,10-Methylenetetrahydrofolate + Nicotinamide adenine dinucleotide => 5,10-Methenyltetrahydrofolate + Nicotinamide adenine dinucleotide - reduced in the cytosol. Methylenetetrahydrofolate dehydrogenase  NAD (EC 1.5.1.15), encoded by NHGGOKFI_00271. Rhea 22892, 22893; KEGG R01218; MetaNetX MNXR101750.
- 2 H+ + 5,10-Methylenetetrahydrofolate + Nicotinamide adenine dinucleotide - reduced => 5-Methyltetrahydrofolate + Nicotinamide adenine dinucleotide in the cytosol. 5,10-methylenetetrahydrofolate reductase (NADH) (EC 1.5.1.20), encoded by NHGGOKFI_04306. Rhea 19821, 19822; KEGG R07168; MetaNetX MNXR101751.

Genes: NHGGOKFI_01827, NHGGOKFI_04607, NHGGOKFI_01460, NHGGOKFI_01257, NHGGOKFI_01818, NHGGOKFI_01819, NHGGOKFI_01820, NHGGOKFI_02785, NHGGOKFI_00271, NHGGOKFI_04306, NHGGOKFI_03586

Subsystem: Folate Metabolism